A KEGG organism pathway
Organism: Bifidobacterium breve DSM 20213 = JCM 1192 (Prokaryotes > Bacteria > Actinomycetota > Bifidobacterium)
The steps and any description are KEGG's general ones. This genome's genes are matched to them by orthology.

Genes
  BBBR_1509: putative undecaprenyl-phosphate alpha-N-acetylglucosaminyltransferase [K02851; EC 2.7.8.33, 2.7.8.35]

This pathway is O-Antigen repeat unit biosynthesis - Bifidobacterium breve DSM 20213 = JCM 1192.
KEGG pathway bbrd00542
Class: Metabolism > Glycan biosynthesis and metabolism
